Fatty Acid Degradation in Gardnerella vaginalis
Subsystem of 2702.466 (emmamglass/bacterialvaginosis_interactions), a genome-scale metabolic model of Gardnerella vaginalis. It holds 3 reactions and 3 genes.
The model file names no subsystems; reactions are grouped by the subsystem or pathway that their identifiers have in BiGG, VMH, KEGG or MetaCyc, so a group may be only a fragment of its pathway.
The model names genes by KEGG entries, such as gvg:HMPREF0421_20841. These are probably homologs, not this organism's own genes.

1. primary_alcohol:NAD+ oxidoreductase, EC 1.1.1.1, 1.1.1.71
   1-Alcohol + NAD <-> RCHO + NADH + H+  (cytosol)
   Genes: gvg:HMPREF0421_20841 or gvh:HMPREF9231_0240

2. Acetyl-Coa C-Acyltransferase, Putative / 3-Ketoacyl-Coa Thiolase, Putative, EC 2.3.1.9
   2 Acetyl-CoA <-> CoA + Acetoacetyl-CoA  (cytosol)
   Genes: gvh:HMPREF9231_0432

3. Palmitaldehyde:NAD+ oxidoreductase, EC 1.2.1.48
   Hexadecanal + H2O + NAD <-> NADH + 2 H+ + Palmitate  (cytosol)

Genes: gvg:HMPREF0421_20841, gvh:HMPREF9231_0240, gvh:HMPREF9231_0432